A KEGG organism pathway
Organism: Ruegeria sp. THAF33 (Prokaryotes > Bacteria > Alphaproteobacteria > Ruegeria) (part 2 of 3)
Derived from the reference map by orthology, which does not show that the pathway is active here.

Reaction sequence 15 (genes listed for only part of it):
(4) D-Glycerate <=> 2-Phospho-D-glycerate. D-Glycerate + ATP <=> 2-Phospho-D-glycerate + ADP (R08572, EC 2.7.1.165). Catalysed by glycerate 2-kinase: ttuD (FIU92_12040).
(5) 2-Phospho-D-glycerate <=> Phosphoenolpyruvate. 2-Phospho-D-glycerate <=> Phosphoenolpyruvate + H2O (R00658, EC 4.2.1.11). Catalysed by enolase 1/2/3: eno (FIU92_08935).
(6) Phosphoenolpyruvate <=> Oxaloacetate. Reaction R00345. No gene is listed for this step.
(7) Oxaloacetate <=> (S)-Malate. Reaction R00342 (mdh1, mdh2), as in step 14 of reaction sequence 11.
(8) (S)-Malate <=> L-Malyl-CoA. ATP + (S)-Malate + CoA <=> ADP + Orthophosphate + L-Malyl-CoA (R01256, EC 6.2.1.9). Catalysed by malate-CoA ligase subunit alpha: sucD2 (FIU92_19880); malate-CoA ligase subunit beta: sucC2 (FIU92_19885).
(9) L-Malyl-CoA <=> Glyoxylate. Reaction R00473 (mcl2, mcl3), as in step 10 of reaction sequence 1.
(10) Glyoxylate <=> Glycine. Reaction R00588 (FIU92_03845, FIU92_20540), as in step 2 of reaction sequence 15.

Reaction sequence 16 (genes listed for only part of it):
(1) 3,4-Dihydroxyphenylacetate <=> 2-Hydroxy-5-carboxymethylmuconate semialdehyde. 3,4-Dihydroxyphenylacetate + Oxygen <=> 2-Hydroxy-5-carboxymethylmuconate semialdehyde (R03303, EC 1.13.11.15). Catalysed by 3,4-dihydroxyphenylacetate 2,3-dioxygenase: hpcB (FIU92_20815).
(2) 2-Hydroxy-5-carboxymethylmuconate semialdehyde <=> 5-Carboxymethyl-2-hydroxymuconate. 2-Hydroxy-5-carboxymethylmuconate semialdehyde + NAD+ + H2O <=> 5-Carboxymethyl-2-hydroxymuconate + NADH + H+ (R04418, EC 1.2.1.60). Catalysed by 5-carboxymethyl-2-hydroxymuconic-semialdehyde dehydrogenase: amnC (FIU92_20820).
(3) 5-Carboxymethyl-2-hydroxymuconate <=> 5-Carboxy-2-oxohept-3-enedioate (R04379, EC 5.3.3.10). Catalysed by 5-carboxymethyl-2-hydroxymuconate isomerase: hpcD (FIU92_20825).
(4) 5-Carboxy-2-oxohept-3-enedioate <=> 2-Hydroxyhepta-2,4-dienedioate. Reaction R04380. No gene is listed for this step.
(5) 2-Hydroxyhepta-2,4-dienedioate <=> 2-Oxohept-3-enedioate. Reaction R04134. No gene is listed for this step.

Reaction sequence 17 (genes listed for only part of it):
(1) Catechol <=> cis,cis-Muconate. Catechol + Oxygen <=> cis,cis-Muconate (R00817, EC 1.13.11.1). Catalysed by catechol 1,2-dioxygenase: npcC (FIU92_22525).
(2) cis,cis-Muconate <=> (S)-5-Oxo-2,5-dihydrofuran-2-acetate (R06989, EC 5.5.1.1). Catalysed by muconate cycloisomerase: catB1 (FIU92_19990), catB2 (FIU92_22580).
(3) (S)-5-Oxo-2,5-dihydrofuran-2-acetate <=> 2-Oxo-2,3-dihydrofuran-5-acetate. Reaction R06990. No gene is listed for this step.
(4) 2-Oxo-2,3-dihydrofuran-5-acetate <=> 3-Oxoadipate. 2-Oxo-2,3-dihydrofuran-5-acetate + H2O <=> 3-Oxoadipate (R02991, EC 3.1.1.24). Catalysed by 3-oxoadipate enol-lactonase: catD1 (FIU92_03100).

Reaction sequence 18 (genes listed for only part of it):
(1) D-Galacturonate <=> D-Tagaturonate (R01983, EC 5.3.1.12). Catalysed by glucuronate isomerase: uxaC (FIU92_10715).
(2) D-Tagaturonate <=> D-Altronate. Reaction R02555. No gene is listed for this step.
(3) D-Altronate <=> 2-Dehydro-3-deoxy-D-gluconate. Reaction R01540. No gene is listed for this step.
(4) 2-Dehydro-3-deoxy-D-gluconate <=> 2-Dehydro-3-deoxy-6-phospho-D-gluconate. ATP + 2-Dehydro-3-deoxy-D-gluconate <=> ADP + 2-Dehydro-3-deoxy-6-phospho-D-gluconate (R01541, EC 2.7.1.45). Catalysed by 2-dehydro-3-deoxygluconokinase: kdgK1 (FIU92_10705).
(5) 2-Dehydro-3-deoxy-6-phospho-D-gluconate <=> Pyruvate + D-Glyceraldehyde 3-phosphate. Reaction R05605 (eda), as in step 4 of reaction sequence 5.

Reaction sequence 19 (genes listed for only part of it):
(1) S,S-Dimethyl-beta-propiothetin <=> 3-(Methylthio)propanoate. S,S-Dimethyl-beta-propiothetin + Tetrahydrofolate <=> 3-(Methylthio)propanoate + 5-Methyltetrahydrofolate (R10333, EC 2.1.1.269). Catalysed by dimethylsulfoniopropionate demethylase: dmdA (FIU92_07260).
(2) 3-(Methylthio)propanoate <=> 3-(Methylthio)propanoyl-CoA. ATP + 3-(Methylthio)propanoate + CoA <=> AMP + Diphosphate + 3-(Methylthio)propanoyl-CoA (R10820, EC 6.2.1.44). Catalysed by 3-(methylthio)propionyl---CoA ligase: FIU92_02280, FIU92_08370.
(3) 3-(Methylthio)propanoyl-CoA <=> 3-(Methylthio)acryloyl-CoA. 3-(Methylthio)propanoyl-CoA + Acceptor <=> 3-(Methylthio)acryloyl-CoA + Reduced acceptor (R11130, EC 1.3.99.41). Catalysed by 3-(methylsulfanyl)propanoyl-CoA dehydrogenase: acrC1 (FIU92_01015), mmgC2 (FIU92_04580).
(4) 3-(Methylthio)acryloyl-CoA <=> Methanethiol + Acetaldehyde. Reaction R10936. No gene is listed for this step.

Further reactions:
Crotonoyl-CoA <=> (S)-3-Hydroxybutanoyl-CoA. (S)-3-Hydroxybutanoyl-CoA <=> Crotonoyl-CoA + H2O (R03026, EC 4.2.1.17). Catalysed by 3-hydroxyacyl-CoA dehydrogenase / enoyl-CoA hydratase / 3-hydroxybutyryl-CoA epimerase: fadJ.
(S)-3-Hydroxybutanoyl-CoA <=> Acetoacetyl-CoA. (S)-3-Hydroxybutanoyl-CoA + NAD+ <=> Acetoacetyl-CoA + NADH + H+ (R01975, EC 1.1.1.35). Catalysed by 3-hydroxyacyl-CoA dehydrogenase / enoyl-CoA hydratase / 3-hydroxybutyryl-CoA epimerase: fadJ; 3-hydroxyacyl-CoA dehydrogenase: fadB1 (FIU92_20770), fadB2 (FIU92_22395).
Catechol <=> 2-Hydroxymuconate semialdehyde. Catechol + Oxygen <=> 2-Hydroxymuconate semialdehyde (R00816, EC 1.13.11.2). Catalysed by catechol 2,3-dioxygenase: catE (FIU92_10300).
Acetaldehyde <=> Acetyl-CoA. Acetaldehyde + CoA + NAD+ <=> Acetyl-CoA + NADH + H+ (R00228, EC 1.2.1.10). Catalysed by acetaldehyde dehydrogenase (acetylating): adhE (FIU92_05000).
4-Methylcatechol <=> 2-Hydroxy-5-methyl-cis,cis-muconic semialdehyde. 4-Methylcatechol + Oxygen <=> 2-Hydroxy-5-methyl-cis,cis-muconic semialdehyde (R05295, EC 1.13.11.2). Catalysed by catechol 2,3-dioxygenase: catE.
5-Oxopentanoate <=> Glutarate. 5-Oxopentanoate + NAD+ + H2O <=> Glutarate + NADH + H+ (R02401, EC 1.2.1.20). Catalysed by succinate-semialdehyde dehydrogenase / glutarate-semialdehyde dehydrogenase: davD (FIU92_17150), araE1 (FIU92_19495), araE2 (FIU92_22400).
Glutaryl-CoA <=> Crotonoyl-CoA. Glutaryl-CoA + Electron-transferring flavoprotein <=> Crotonoyl-CoA + Reduced electron-transferring flavoprotein + CO2 (R02488, EC 1.3.8.6). Catalysed by glutaryl-CoA dehydrogenase: mmgC5 (FIU92_18275).
Delta1-Piperideine-2-carboxylate <=> L-Pipecolate. L-Pipecolate + NADP+ <=> Delta1-Piperideine-2-carboxylate + NADPH + H+ (R02203, EC 1.5.1.21). Catalysed by delta1-piperideine-2-carboxylate reductase: comC1 (FIU92_05045).
L-Pipecolate <=> (S)-2,3,4,5-Tetrahydropyridine-2-carboxylate. (S)-2,3,4,5-Tetrahydropyridine-2-carboxylate <=> L-Pipecolate (R08414). Catalysed by L-pipecolate oxidase: puuB3 (FIU92_12555).
L-2-Aminoadipate 6-semialdehyde <=> L-2-Aminoadipate (R13037). Catalysed by L-aminoadipate-semialdehyde dehydrogenase: gabD (FIU92_20170).
trans-Cinnamate <=> cis-3-(3-Carboxyethenyl)-3,5-cyclohexadiene-1,2-diol. trans-Cinnamate + Oxygen + NADH + H+ <=> cis-3-(3-Carboxyethenyl)-3,5-cyclohexadiene-1,2-diol + NAD+ (R06783, EC 1.14.12.19). Catalysed by 3-phenylpropionate/trans-cinnamate dioxygenase ferredoxin reductase component: fdr (FIU92_15365).
trans-3-Hydroxycinnamate <=> trans-2,3-Dihydroxycinnamate. trans-3-Hydroxycinnamate + Oxygen + NADH + H+ <=> trans-2,3-Dihydroxycinnamate + H2O + NAD+ (R06787, EC 1.14.13.127). Catalysed by 3-(3-hydroxy-phenyl)propionate hydroxylase: mhpA (FIU92_02300).
2-Hydroxy-6-ketononatrienedioate <=> 2-Hydroxy-2,4-pentadienoate. 2-Hydroxy-6-ketononatrienedioate + H2O <=> 2-Hydroxy-2,4-pentadienoate + Fumarate (R06789, EC 3.7.1.14). Catalysed by 2-hydroxy-6-oxonona-2,4-dienedioate hydrolase: mhpC1 (FIU92_00360).
Acetate <=> Acetyl-CoA. ATP + Acetate + CoA <=> AMP + Diphosphate + Acetyl-CoA (R00235, EC 6.2.1.1). Catalysed by acetyl-CoA synthetase: acsA2 (FIU92_06195), acsA3 (FIU92_11060).
Formate + Tetrahydrofolate <=> 10-Formyltetrahydrofolate. Tetrahydrofolate + Formate + ATP <=> ADP + Orthophosphate + 10-Formyltetrahydrofolate (R00943, EC 6.3.4.3). Catalysed by formate--tetrahydrofolate ligase: fhs (FIU92_03545).
10-Formyltetrahydrofolate <=> 5,10-Methenyltetrahydrofolate. 5,10-Methenyltetrahydrofolate + H2O <=> 10-Formyltetrahydrofolate + H+ (R01655, EC 3.5.4.9). Catalysed by methylenetetrahydrofolate dehydrogenase (NADP+) / methenyltetrahydrofolate cyclohydrolase: folD (FIU92_03555).
5,10-Methenyltetrahydrofolate <=> 5,10-Methylenetetrahydrofolate. 5,10-Methylenetetrahydrofolate + NADP+ <=> 5,10-Methenyltetrahydrofolate + NADPH (R01220, EC 1.5.1.5). Catalysed by methylenetetrahydrofolate dehydrogenase (NADP+) / methenyltetrahydrofolate cyclohydrolase: folD.
5,10-Methylenetetrahydrofolate <=> 5-Methyltetrahydrofolate. 5-Methyltetrahydrofolate + NAD+ <=> 5,10-Methylenetetrahydrofolate + NADH + H+ (R07168, EC 1.5.1.54). Catalysed by methylenetetrahydrofolate reductase (NADH): FIU92_07955, metF (FIU92_12705), yitJ2 (FIU92_13075).
5-Aminopentanal <=> 5-Aminopentanoate. 5-Aminopentanal + NAD+ + H2O <=> 5-Aminopentanoate + NADH + H+ (R12215, EC 1.2.1.19). Catalysed by aminobutyraldehyde dehydrogenase: prr (FIU92_18620).
Maleic acid <=> Fumarate (R01087, EC 5.2.1.1). Catalysed by maleate isomerase: FIU92_06580, maiA (FIU92_20630).
(2R)-3-Sulfolactate <=> 3-Sulfopyruvate. (2R)-3-Sulfolactate + NAD+ <=> 3-Sulfopyruvate + NADH + H+ (R07136, EC 1.1.1.37). Catalysed by malate dehydrogenase: mdh1, mdh2.
3-Sulfopyruvate <=> Sulfoacetaldehyde. 3-Sulfopyruvate <=> Sulfoacetaldehyde + CO2 (R05774, EC 4.1.1.79). Catalysed by sulfopyruvate decarboxylase subunit alpha: FIU92_07890; sulfopyruvate decarboxylase subunit beta: FIU92_07885.
D-Galactonate <=> 2-Dehydro-3-deoxy-D-galactonate. D-Galactonate <=> 2-Dehydro-3-deoxy-D-galactonate + H2O (R03033, EC 4.2.1.6). Catalysed by galactonate dehydratase: dgoD (FIU92_03080).
L-Aspartate <=> 4-Phospho-L-aspartate. ATP + L-Aspartate <=> ADP + 4-Phospho-L-aspartate (R00480, EC 2.7.2.4). Catalysed by aspartate kinase: lysC (FIU92_03820).
4-Phospho-L-aspartate <=> L-Aspartate 4-semialdehyde. L-Aspartate 4-semialdehyde + Orthophosphate + NADP+ <=> 4-Phospho-L-aspartate + NADPH + H+ (R02291, EC 1.2.1.11). Catalysed by aspartate-semialdehyde dehydrogenase: asd2 (FIU92_16065).
Trimethylamine <=> 2-(Methylthio)ethanesulfonate. Trimethylamine + Coenzyme M <=> 2-(Methylthio)ethanesulfonate + Dimethylamine (R09124, EC 2.1.1.250). Catalysed by trimethylamine---corrinoid protein Co-methyltransferase: FIU92_03045, FIU92_06675, FIU92_08170, FIU92_10500, FIU92_10855, FIU92_12380, FIU92_18075.
S,S-Dimethyl-beta-propiothetin <=> Dimethyl sulfide + Acrylic acid (R02574, EC 4.4.1.3). Catalysed by dimethylpropiothetin dethiomethylase: FIU92_09675.
3-Oxopropanoate <=> Acetyl-CoA. 3-Oxopropanoate + CoA + NAD+ <=> Acetyl-CoA + CO2 + NADH + H+ (R00705, EC 1.2.1.18, 1.2.1.27). Catalysed by malonate-semialdehyde dehydrogenase (acetylating) / methylmalonate-semialdehyde dehydrogenase: mmsA (FIU92_06965).
3-Oxopropanoate <=> Acetyl-CoA. 3-Oxopropanoate + CoA + NADP+ <=> Acetyl-CoA + CO2 + NADPH + H+ (R00706, EC 1.2.1.18). Catalysed by malonate-semialdehyde dehydrogenase (acetylating) / methylmalonate-semialdehyde dehydrogenase: mmsA.
D-arabino-Hex-3-ulose 6-phosphate <=> D-Fructose 6-phosphate (R05339, EC 5.3.1.27). Catalysed by 6-phospho-3-hexuloisomerase: hxlB (FIU92_21995).
Oxaloacetate <=> Phosphoenolpyruvate. ATP + Oxaloacetate <=> ADP + Phosphoenolpyruvate + CO2 (R00341, EC 4.1.1.49). Catalysed by phosphoenolpyruvate carboxykinase (ATP): pckA (FIU92_02805).
Sulfate <=> Adenylyl sulfate. ATP + Sulfate <=> Diphosphate + Adenylyl sulfate (R00529, EC 2.7.7.4). Catalysed by sulfate adenylyltransferase: sat_cysC (FIU92_12975).
3'-Phosphoadenylyl sulfate <=> Sulfite. Thioredoxin + 3'-Phosphoadenylyl sulfate <=> Thioredoxin disulfide + Sulfite + Adenosine 3',5'-bisphosphate (R02021, EC 1.8.4.8). Catalysed by phosphoadenosine phosphosulfate reductase: cysH (FIU92_06790).
Sulfite <=> Hydrogen sulfide. Hydrogen sulfide + 3 NADP+ + 3 H2O <=> Sulfite + 3 NADPH + 3 H+ (R00858, EC 1.8.1.2). Catalysed by sulfite reductase (NADPH) hemoprotein beta-component: sir (FIU92_06795).
Ectoine <=> N(alpha)-Acetyl-L-2,4-diaminobutyrate. Ectoine + H2O <=> N(alpha)-Acetyl-L-2,4-diaminobutyrate (R09800, EC 3.5.4.44). Catalysed by ectoine hydrolase: FIU92_06570.
4,5-Dihydroxyphthalate <=> 3,4-Dihydroxybenzoate. 4,5-Dihydroxyphthalate <=> 3,4-Dihydroxybenzoate + CO2 (R01635, EC 4.1.1.55). Catalysed by 4,5-dihydroxyphthalate decarboxylase: pht1 (FIU92_10275).
Thiosulfate <=> Sulfate. Thiosulfate + 5 H2O + 8 Ferricytochrome c <=> 2 Sulfate + 8 Ferrocytochrome c + 10 H+ (R10151). Catalysed by L-cysteine S-thiosulfotransferase: soxA1 (FIU92_04310); L-cysteine S-thiosulfotransferase: FIU92_04295; S-sulfosulfanyl-L-cysteine sulfohydrolase: yfkN1 (FIU92_04315); sulfane dehydrogenase subunit SoxC: FIU92_04320; sulfur-oxidizing protein SoxY: FIU92_04300; sulfur-oxidizing protein SoxZ: FIU92_04305; S-disulfanyl-L-cysteine oxidoreductase SoxD: FIU92_04325.
Hydrogen sulfide <=> Sulfur. Hydrogen sulfide + 2 Ferricytochrome c <=> Sulfur + 2 Ferrocytochrome c + 2 H+ (R09499, EC 1.8.2.3). Catalysed by sulfide dehydrogenase [flavocytochrome c] flavoprotein chain: fccB (FIU92_04335).
(Z)-But-2-ene-1,2,3-tricarboxylate <=> (2S,3R)-3-Hydroxybutane-1,2,3-tricarboxylate. (2S,3R)-3-Hydroxybutane-1,2,3-tricarboxylate <=> (Z)-But-2-ene-1,2,3-tricarboxylate + H2O (R04425, EC 4.2.1.99). Catalysed by aconitate hydratase 2 / 2-methylisocitrate dehydratase: acnB; aconitate hydratase A / 2-methylisocitrate dehydratase: acnA.
Acetaldehyde <=> Acetate. Acetaldehyde + NAD+ + H2O <=> Acetate + NADH + H+ (R00710, EC 1.2.1.3). Catalysed by aldehyde dehydrogenase (NAD+): aldA2 (FIU92_15095), ald3 (FIU92_15250), puuC2 (FIU92_15505).
Acetaldehyde <=> Acetate. Acetaldehyde + NADP+ + H2O <=> Acetate + NADPH + H+ (R00711, EC 1.2.1.-). Catalysed by aldehyde dehydrogenase: acoD (FIU92_21305).
Glycolaldehyde <=> Glycolate. Glycolaldehyde + NAD+ + H2O <=> Glycolate + NADH + H+ (R01333, EC 1.2.1.21). Catalysed by lactaldehyde dehydrogenase / glycolaldehyde dehydrogenase: aldA1 (FIU92_10790).
Glycolate <=> Glyoxylate. Glycolate + NADP+ <=> Glyoxylate + NADPH + H+ (R00465, EC 1.1.1.79). Catalysed by glyoxylate/hydroxypyruvate reductase: ghrA1, ghrA2.
Glycolate <=> Glyoxylate. Glycolate + Oxygen <=> Glyoxylate + Hydrogen peroxide (R00475, EC 1.1.3.15). Catalysed by glycolate dehydrogenase FAD-linked subunit: FIU92_17115; glycolate dehydrogenase FAD-binding subunit: FIU92_17120; glycolate dehydrogenase iron-sulfur subunit: lutA (FIU92_17125).
Glycolate <=> Glyoxylate. Glycolate + Acceptor <=> Glyoxylate + Reduced acceptor (R00476, EC 1.1.99.14). Catalysed by glycolate dehydrogenase FAD-linked subunit: FIU92_17115; glycolate dehydrogenase FAD-binding subunit: FIU92_17120; glycolate dehydrogenase iron-sulfur subunit: lutA.
Glycolate <=> Glyoxylate. Glycolate + NAD+ <=> Glyoxylate + NADH + H+ (R00717, EC 1.1.1.26). Catalysed by glyoxylate reductase: FIU92_12185.
Succinate + 2-Hydroxy-2,4-pentadienoate <=> 2-Hydroxy-6-oxonona-2,4-diene-1,9-dioate. 2-Hydroxy-2,4-pentadienoate + Succinate <=> 2-Hydroxy-6-oxonona-2,4-diene-1,9-dioate + H2O (R02603, EC 3.7.1.14). Catalysed by 2-hydroxy-6-oxonona-2,4-dienedioate hydrolase: mhpC1.
Fumarate + Acetoacetate <=> 4-Fumarylacetoacetate. Acetoacetate + Fumarate <=> 4-Fumarylacetoacetate + H2O (R01364, EC 3.7.1.2). Catalysed by fumarylacetoacetase: FIU92_02310.
(S)-Malate <=> Glyoxylate. (S)-Malate + CoA <=> Acetyl-CoA + H2O + Glyoxylate (R00472, EC 2.3.3.9). Catalysed by malate synthase: glcB (FIU92_11230).
Pyruvate <=> Phosphoenolpyruvate. ATP + Pyruvate <=> ADP + Phosphoenolpyruvate (R00200, EC 2.7.1.40). Catalysed by pyruvate kinase: ttuE (FIU92_02240).
Phosphonoacetaldehyde <=> Phosphonoacetate. Phosphonoacetaldehyde + NAD+ + H2O <=> Phosphonoacetate + NADH + H+ (R04251, EC 1.2.1.-). Catalysed by phosphonoacetaldehyde dehydrogenase: gapN (FIU92_18150).
Phosphonoacetate <=> Acetate. Phosphonoacetate + H2O <=> Acetate + Orthophosphate (R00318, EC 3.11.1.2). Catalysed by phosphonoacetate hydrolase: phnA (FIU92_18145).
Pyruvate <=> Acetyl-CoA. Pyruvate + CoA + NAD+ <=> Acetyl-CoA + CO2 + NADH + H+ (R00209, EC 1.2.1.104). Catalysed by pyruvate dehydrogenase E1 component subunit alpha: acoA (FIU92_09415); pyruvate dehydrogenase E1 component subunit beta: bfmBAB (FIU92_09420); pyruvate dehydrogenase E1 component: aceE (FIU92_20730); dihydrolipoyl dehydrogenase: lpd1 (FIU92_01260), lpd2 (FIU92_09330), lpd3 (FIU92_19825); pyruvate dehydrogenase E2 component (dihydrolipoyllysine-residue acetyltransferase): pdhC (FIU92_09425).
Pyruvate + Succinate semialdehyde <=> 2,4-Dihydroxyhept-2-enedioate. Succinate semialdehyde + Pyruvate <=> 2,4-Dihydroxyhept-2-enedioate (R01647, EC 4.1.2.52). Catalysed by 4-hydroxy-2-oxoheptanedioate aldolase: hpcH1 (FIU92_16045), hpcH2 (FIU92_20795).
Succinate semialdehyde <=> Succinate. Succinate semialdehyde + NAD+ + H2O <=> Succinate + NADH + H+ (R00713, EC 1.2.1.16). Catalysed by succinate-semialdehyde dehydrogenase / glutarate-semialdehyde dehydrogenase: davD, araE1, araE2.
Succinate semialdehyde <=> Succinate. Succinate semialdehyde + NADP+ + H2O <=> Succinate + NADPH + H+ (R00714, EC 1.2.1.16, 1.2.1.79). Catalysed by succinate-semialdehyde dehydrogenase / glutarate-semialdehyde dehydrogenase: davD, araE1, araE2.
(S)-3-Hydroxybutanoyl-CoA <=> Acetoacetyl-CoA. (S)-3-Hydroxybutanoyl-CoA + NADP+ <=> Acetoacetyl-CoA + NADPH + H+ (R01976, EC 1.1.1.157). Catalysed by 3-hydroxybutyryl-CoA dehydrogenase: mmgB.
4-Methylcatechol <=> 3-Methyl-cis,cis-hexadienedioate. 4-Methylcatechol + Oxygen <=> 3-Methyl-cis,cis-hexadienedioate (R05299, EC 1.13.11.1). Catalysed by catechol 1,2-dioxygenase: npcC.
3-Methyl-cis,cis-hexadienedioate <=> 3-Methylmuconolactone (R09229, EC 5.5.1.1). Catalysed by muconate cycloisomerase: catB1, catB2.
Adipyl-CoA <=> 5-Carboxy-2-pentenoyl-CoA. Adipyl-CoA + FAD <=> 5-Carboxy-2-pentenoyl-CoA + FADH2 (R06943, EC 1.3.99.-). Catalysed by acyl-CoA dehydrogenase: mmgC7 (FIU92_22410).
L-Glutamate <=> L-Glutamine. 2 L-Glutamate + NADP+ <=> L-Glutamine + 2-Oxoglutarate + NADPH + H+ (R00114, EC 1.4.1.13). Catalysed by glutamate synthase (NADPH) large chain: gltB; glutamate synthase (NADPH) small chain: gltD.
L-Glutamate <=> 2-Oxoglutarate. L-Glutamate + NAD+ + H2O <=> 2-Oxoglutarate + Ammonia + NADH + H+ (R00243, EC 1.4.1.3). Catalysed by glutamate dehydrogenase (NAD(P)+): gdhA.
2-Oxoglutarate <=> Succinyl-CoA. 2-Oxoglutarate + CoA + NAD+ <=> Succinyl-CoA + CO2 + NADH + H+ (R08549, EC 1.2.1.105). Catalysed by 2-oxoglutarate dehydrogenase E1 component: sucA (FIU92_01275); dihydrolipoyl dehydrogenase: lpd1, lpd2, lpd3; 2-oxoglutarate dehydrogenase E2 component (dihydrolipoamide succinyltransferase): sucB (FIU92_01270).
L-Glutamate <=> L-Glutamyl-tRNA(Glu). tRNA(Glu) + L-Glutamate + ATP <=> L-Glutamyl-tRNA(Glu) + Diphosphate + AMP (R05578, EC 6.1.1.17). Catalysed by glutamyl-tRNA synthetase: gltX1 (FIU92_01665), gltX3 (FIU92_08285).
(S)-4-Amino-5-oxopentanoate <=> 5-Aminolevulinate. 5-Aminolevulinate <=> (S)-4-Amino-5-oxopentanoate (R02272, EC 5.4.3.8). Catalysed by glutamate-1-semialdehyde 2,1-aminomutase: hemL1 (FIU92_00720), hemL2 (FIU92_18070).
5-Aminolevulinate <=> Porphobilinogen. 2 5-Aminolevulinate <=> Porphobilinogen + 2 H2O (R00036, EC 4.2.1.24). Catalysed by porphobilinogen synthase: hemB (FIU92_08520).
Porphobilinogen <=> Hydroxymethylbilane. 4 Porphobilinogen + H2O <=> Hydroxymethylbilane + 4 Ammonia (R00084, EC 2.5.1.61). Catalysed by hydroxymethylbilane synthase: hemC (FIU92_00725).
Hydroxymethylbilane <=> Uroporphyrinogen III. Hydroxymethylbilane <=> Uroporphyrinogen III + H2O (R03165, EC 4.2.1.75). Catalysed by uroporphyrinogen-III synthase: FIU92_16665.
Uroporphyrinogen III <=> Precorrin 2. 2 S-Adenosyl-L-methionine + Uroporphyrinogen III <=> 2 S-Adenosyl-L-homocysteine + Precorrin 2 (R03194, EC 2.1.1.107). Catalysed by uroporphyrin-III C-methyltransferase: sumT1 (FIU92_04735), sumT2 (FIU92_06805), sumT3 (FIU92_19620).
3-Phospho-D-glycerate <=> 3-Phosphonooxypyruvate. 3-Phospho-D-glycerate + NAD+ <=> 3-Phosphonooxypyruvate + NADH + H+ (R01513, EC 1.1.1.95). Catalysed by D-3-phosphoglycerate dehydrogenase / 2-oxoglutarate reductase: ghrB2 (FIU92_13610), serA (FIU92_14955).
D-Ribose 5-phosphate <=> 5-Phospho-alpha-D-ribose 1-diphosphate. ATP + D-Ribose 5-phosphate <=> AMP + 5-Phospho-alpha-D-ribose 1-diphosphate (R01049, EC 2.7.6.1). Catalysed by ribose-phosphate pyrophosphokinase: prs (FIU92_13110).
D-Lysine <=> 6-Amino-2-oxohexanoate. D-Lysine + 2-Oxo acid <=> 6-Amino-2-oxohexanoate + D-Amino acid (R02851, EC 2.6.1.21). Catalysed by D-alanine transaminase: dat (FIU92_13255).
L-Serine <=> O-Acetyl-L-serine. L-Serine + Acetyl-CoA <=> O-Acetyl-L-serine + CoA (R00586, EC 2.3.1.30). Catalysed by serine O-acetyltransferase: cysE (FIU92_09435).
Hydrogen sulfide + O-Acetyl-L-serine <=> Acetate + L-Cysteine. O-Acetyl-L-serine + Hydrogen sulfide <=> L-Cysteine + Acetate (R00897, EC 2.5.1.47). Catalysed by cysteine synthase: cbs (FIU92_06495), FIU92_11265, cysK (FIU92_17440).
L-Serine <=> 5,10-Methylenetetrahydromethanopterin. L-Serine + 5,6,7,8-Tetrahydromethanopterin <=> 5,10-Methylenetetrahydromethanopterin + Glycine + H2O (R09099, EC 2.1.2.1). Catalysed by glycine hydroxymethyltransferase: glyA1, glyA2, glyA3, glyA4.
2-Phospho-D-glycerate <=> 3-Phospho-D-glycerate (R01518, EC 5.4.2.12). Catalysed by 2,3-bisphosphoglycerate-independent phosphoglycerate mutase: gpmI (FIU92_18705).
alpha-D-Glucose 6-phosphate <=> beta-D-Fructose 6-phosphate (R02740, EC 5.3.1.9). Catalysed by glucose-6-phosphate isomerase: pgi.
Toluate <=> cis-1,2-Dihydroxy-4-methylcyclohexa-3,5-diene-1-carboxylate. Toluate + Oxygen + NADPH + H+ <=> cis-1,2-Dihydroxy-4-methylcyclohexa-3,5-diene-1-carboxylate + NADP+ (R05291, EC 1.14.12.-). Catalysed by benzoate/toluate 1,2-dioxygenase subunit alpha: cbdA; benzoate/toluate 1,2-dioxygenase subunit beta: cbdB; benzoate/toluate 1,2-dioxygenase reductase component: benC.
cis-1,2-Dihydroxy-4-methylcyclohexa-3,5-diene-1-carboxylate <=> 4-Methylcatechol. cis-1,2-Dihydroxy-4-methylcyclohexa-3,5-diene-1-carboxylate + NADP+ <=> 4-Methylcatechol + CO2 + NADPH + H+ (R05293, EC 1.3.1.67). Catalysed by dihydroxycyclohexadiene carboxylate dehydrogenase: novJ.
Homogentisate <=> 4-Maleylacetoacetate. Homogentisate + Oxygen <=> 4-Maleylacetoacetate (R02519, EC 1.13.11.5). Catalysed by homogentisate 1,2-dioxygenase: hmgA (FIU92_02320).
4-Maleylacetoacetate <=> 4-Fumarylacetoacetate (R03181, EC 5.2.1.2). Catalysed by maleylacetoacetate isomerase: nagL (FIU92_02290).
3-Fumarylpyruvate <=> Fumarate + Pyruvate. 3-Fumarylpyruvate + H2O <=> Fumarate + Pyruvate (R01085, EC 3.7.1.20). Catalysed by fumarylpyruvate hydrolase: nagK (FIU92_16030).
4-Hydroxybenzoate <=> Phenol. 4-Hydroxybenzoate <=> Phenol + CO2 (R01238, EC 4.1.1.61). Catalysed by flavin prenyltransferase: bsdB (FIU92_20145).
Formate <=> CO2. Formate + NAD+ <=> H+ + CO2 + NADH (R00519, EC 1.17.1.9). Catalysed by formate dehydrogenase major subunit: fdhF (FIU92_03325), fdoG (FIU92_06110); formate dehydrogenase iron-sulfur subunit: fdhB1 (FIU92_06105); formate dehydrogenase subunit gamma: fdoI (FIU92_06095); formate dehydrogenase beta subunit: nqo1 (FIU92_03320).
4-Hydroxybenzoate <=> 4-Hydroxybenzoyl-CoA. 4-Hydroxybenzoyl-CoA + H2O <=> 4-Hydroxybenzoate + CoA (R01301, EC 3.1.2.23). Catalysed by 4-hydroxybenzoyl-CoA thioesterase: FIU92_22430.
Benzoate <=> (1R,6S)-1,6-Dihydroxycyclohexa-2,4-diene-1-carboxylate. Benzoate + NADPH + H+ + Oxygen <=> (1R,6S)-1,6-Dihydroxycyclohexa-2,4-diene-1-carboxylate + NADP+ (R05622, EC 1.14.12.10). Catalysed by benzoate/toluate 1,2-dioxygenase subunit alpha: cbdA; benzoate/toluate 1,2-dioxygenase subunit beta: cbdB; benzoate/toluate 1,2-dioxygenase reductase component: benC.
2,3-Dihydroxytoluene <=> 2-Hydroxy-6-keto-2,4-heptadienoate. 2,3-Dihydroxytoluene + Oxygen <=> 2-Hydroxy-6-keto-2,4-heptadienoate (R04089, EC 1.13.11.2). Catalysed by catechol 2,3-dioxygenase: catE.
S-(Hydroxymethyl)glutathione <=> S-Formylglutathione. S-(Hydroxymethyl)glutathione + NAD+ <=> S-Formylglutathione + NADH + H+ (R06983, EC 1.1.1.284). Catalysed by S-(hydroxymethyl)glutathione dehydrogenase / alcohol dehydrogenase: flhA1 (FIU92_15720).
S-Formylglutathione <=> Formate. S-Formylglutathione + H2O <=> Formate + Glutathione (R00527, EC 3.1.2.12). Catalysed by S-formylglutathione hydrolase: fghA (FIU92_18790).
Methylamine <=> N-Methyl-L-glutamate. Methylamine + L-Glutamate <=> Ammonia + N-Methyl-L-glutamate (R01586, EC 2.1.1.21). Catalysed by methylamine---glutamate N-methyltransferase subunit A: purF1 (FIU92_04950); methylamine---glutamate N-methyltransferase subunit B: FIU92_04955; methylamine---glutamate N-methyltransferase subunit C: gltA1 (FIU92_04960).
N-Methyl-L-glutamate <=> Formaldehyde. N-Methyl-L-glutamate + Acceptor + H2O <=> L-Glutamate + Formaldehyde + Reduced acceptor (R00609, EC 1.5.99.5). Catalysed by methylglutamate dehydrogenase subunit A: soxB2 (FIU92_19480); methylglutamate dehydrogenase subunit B: FIU92_19475; methylglutamate dehydrogenase subunit C: gcvT3 (FIU92_19470); methylglutamate dehydrogenase subunit D: FIU92_19465.
2-Dehydro-3-deoxy-D-gluconate <=> (4S)-4,6-Dihydroxy-2,5-dioxohexanoate. 2-Dehydro-3-deoxy-D-gluconate + NAD+ <=> (4S)-4,6-Dihydroxy-2,5-dioxohexanoate + NADH + H+ (R01542, EC 1.1.1.127). Catalysed by 2-dehydro-3-deoxy-D-gluconate 5-dehydrogenase: kduD1 (FIU92_10755).

Name of this pathway: Microbial metabolism in diverse environments - Ruegeria sp. THAF33
KEGG pathway rut01120
